One subsystem of 699034.5 (emmamglass/PATHGENN), a genome-scale metabolic model of Clostridioides difficile BI1: 3 reactions and 6 genes.
The model file names no subsystems; reactions are grouped by the subsystem or pathway that their identifiers have in BiGG, VMH, KEGG or MetaCyc, so a group may be only a fragment of its pathway.
Identifiers like cdf:CD630_34630 are KEGG genes, often of other species, which seem to stand in for this genome's matching genes.

1. ALAR, EC 5.1.1.1
   L-Alanine ⇌ D-Alanine  (cytosol)
   Genes: cdf:CD630_34630 or cth:Cthe_2697

2. ALAALAr, EC 6.3.2.4
   ATP + 2 D-Alanine → ADP + Phosphate + H+ + Ala-Ala  (cytosol)
   Genes: cdf:CD630_14080 or mmn:midi_01206

3. D-Alanine:poly(ribitol phosphate) ligase (AMP-forming), EC 6.1.1.13
   (Ribitol phosphate)n + ATP + D-Alanine ⇌ O-D-Alanyl-poly(ribitol phosphate) + PPi + AMP + H+  (cytosol)
   Genes: cdc:CD196_2695 or cdc:CD196_2697

Genes: cdf:CD630_34630, cth:Cthe_2697, cdf:CD630_14080, mmn:midi_01206, cdc:CD196_2695, cdc:CD196_2697

Subsystem: D-Alanine metabolism